# Nucleotide metabolism - Streptomyces gilvosporeus
KEGG pathway sgv01232
Organism: Streptomyces gilvosporeus (Prokaryotes > Bacteria > Actinomycetota > Streptomyces)
Derived from the reference map by orthology, which does not show that the pathway is active here.
Class: Pathway map

## Deoxyribonucleotide biosynthesis, ADP/GDP/CDP/UDP => dATP/dGTP/dCTP/dUTP (module M00053, complete in this genome)
(1) ADP => dADP. dADP + Thioredoxin disulfide + H2O <=> Thioredoxin + ADP (R02017, EC 1.17.4.1). Catalysed by ribonucleoside-diphosphate reductase alpha chain: B1H19_27005, B1H19_29650; ribonucleoside-diphosphate reductase beta chain: B1H19_27000.
(2) dADP <=> dATP. ATP + dADP <=> ADP + dATP (R01137, EC 2.7.4.6). Catalysed by nucleoside-diphosphate kinase: B1H19_14995.
(3) New starting compound: GDP => dGDP. dGDP + Thioredoxin disulfide + H2O <=> GDP + Thioredoxin (R02019, EC 1.17.4.1). Catalysed by ribonucleoside-diphosphate reductase alpha chain: B1H19_27005, B1H19_29650; ribonucleoside-diphosphate reductase beta chain: B1H19_27000.
(4) dGDP <=> dGTP. ATP + dGDP <=> ADP + dGTP (R01857, EC 2.7.4.6). Catalysed by nucleoside-diphosphate kinase: B1H19_14995.
(5) New starting compound: CDP => dCDP. dCDP + Thioredoxin disulfide + H2O <=> Thioredoxin + CDP (R02024, EC 1.17.4.1). Catalysed by ribonucleoside-diphosphate reductase alpha chain: B1H19_27005, B1H19_29650; ribonucleoside-diphosphate reductase beta chain: B1H19_27000.
(6) dCDP <=> dCTP. ATP + dCDP <=> ADP + dCTP (R02326, EC 2.7.4.6). Catalysed by nucleoside-diphosphate kinase: B1H19_14995.
(7) New starting compound: UDP <=> dUDP. dUDP + Thioredoxin disulfide + H2O <=> Thioredoxin + UDP (R02018, EC 1.17.4.1). Catalysed by ribonucleoside-diphosphate reductase alpha chain: B1H19_27005, B1H19_29650; ribonucleoside-diphosphate reductase beta chain: B1H19_27000.
(8) dUDP <=> dUTP. ATP + dUDP <=> ADP + dUTP (R02331, EC 2.7.4.6). Catalysed by nucleoside-diphosphate kinase: B1H19_14995.

## Pyrimidine deoxyribonucleotide biosynthesis, UDP => dTTP (module M00938, complete in this genome)
(1) UDP <=> dUDP. Reaction R02018 (B1H19_27005, B1H19_29650, B1H19_27000), as in step 7 of module M00053.
(2) dUDP <=> dUTP. Reaction R02331 (B1H19_14995), as in step 8 of module M00053.
(3) dUTP => dUMP. dUTP + H2O <=> dUMP + Diphosphate (R02100, EC 3.6.1.23). Catalysed by dUTP diphosphatase: B1H19_29995.
(4) dUMP => dTMP. 5,10-Methylenetetrahydrofolate + dUMP + NADPH + H+ <=> Tetrahydrofolate + dTMP + NADP+ (R06613, EC 2.1.1.148). Catalysed by thymidylate synthase (FAD): B1H19_29300.
(5) dTMP => dTDP. ATP + dTMP <=> ADP + dTDP (R02094, EC 2.7.4.9). Catalysed by dTMP kinase: B1H19_19100, B1H19_23120.
(6) dTDP <=> dTTP. ATP + dTDP <=> ADP + dTTP (R02093, EC 2.7.4.6). Catalysed by nucleoside-diphosphate kinase: B1H19_14995.

## Guanine ribonucleotide biosynthesis, IMP => GDP,GTP (module M00050, complete in this genome)
(1) IMP => Xanthosine 5'-phosphate. IMP + NAD+ + H2O <=> Xanthosine 5'-phosphate + NADH + H+ (R01130, EC 1.1.1.205). Catalysed by IMP dehydrogenase: B1H19_18230, B1H19_18235.
(2) Xanthosine 5'-phosphate => GMP. ATP + Xanthosine 5'-phosphate + Ammonia <=> AMP + Diphosphate + GMP (R01230, EC 6.3.5.2). Catalysed by GMP synthase (glutamine-hydrolysing): B1H19_25000. Alternatively: ATP + Xanthosine 5'-phosphate + L-Glutamine + H2O <=> AMP + Diphosphate + GMP + L-Glutamate (R01231, EC 6.3.5.2). Catalysed by GMP synthase (glutamine-hydrolysing): B1H19_25000.
(3) GMP <=> GDP. ATP + GMP <=> ADP + GDP (R00332, EC 2.7.4.8). Catalysed by guanylate kinase: B1H19_09360.
(4) GDP <=> GTP. ATP + GDP <=> ADP + GTP (R00330, EC 2.7.4.6). Catalysed by nucleoside-diphosphate kinase: B1H19_14995.

## Pyrimidine ribonucleotide biosynthesis, UMP => UDP/UTP,CDP/CTP (module M00052, complete in this genome)
(1) UMP <=> UDP. ATP + UMP <=> ADP + UDP (R00158, EC 2.7.4.22). Catalysed by uridylate kinase: B1H19_28875.
(2) UDP <=> UTP. ATP + UDP <=> ADP + UTP (R00156, EC 2.7.4.6). Catalysed by nucleoside-diphosphate kinase: B1H19_14995.
(3) UTP => CTP. ATP + UTP + Ammonia <=> ADP + Orthophosphate + CTP (R00571, EC 6.3.4.2). Catalysed by CTP synthase: B1H19_10885. Alternatively: ATP + UTP + L-Glutamine + H2O <=> ADP + Orthophosphate + CTP + L-Glutamate (R00573, EC 6.3.4.2). Catalysed by CTP synthase: B1H19_10885.
(4) CTP <=> CDP. ATP + CDP <=> ADP + CTP (R00570, EC 2.7.4.6). Catalysed by nucleoside-diphosphate kinase: B1H19_14995.

## Adenine ribonucleotide degradation, AMP => Urate (module M00958, complete in this genome)
(1) AMP => IMP. Reaction R00181. No gene is listed for this step.
(2) IMP => Inosine. IMP + H2O <=> Inosine + Orthophosphate (R01126, EC 3.1.3.5). Catalysed by 5'-nucleotidase: B1H19_09805, B1H19_24150; 5'-nucleotidase: B1H19_15895.
(3) From the substrate of step 1: AMP => Adenosine. AMP + H2O <=> Adenosine + Orthophosphate (R00183, EC 3.1.3.5). Catalysed by 5'-nucleotidase: B1H19_09805, B1H19_24150; 5'-nucleotidase: B1H19_15895.
(4) Adenosine => Inosine. Adenosine + H2O <=> Inosine + Ammonia (R01560, EC 3.5.4.4). Catalysed by adenosine deaminase: B1H19_00435, B1H19_09025, B1H19_18660, B1H19_25660; purine-nucleoside/S-methyl-5'-thioadenosine phosphorylase / adenosine deaminase: B1H19_12315.
(5) Inosine <=> Hypoxanthine. Inosine + Orthophosphate <=> Hypoxanthine + alpha-D-Ribose 1-phosphate (R01863, EC 2.4.2.1). Catalysed by purine-nucleoside phosphorylase: B1H19_25745; purine-nucleoside/S-methyl-5'-thioadenosine phosphorylase / adenosine deaminase: B1H19_12315.
(6) Hypoxanthine => Xanthine. Hypoxanthine + NAD+ + H2O <=> Xanthine + NADH + H+ (R01768, EC 1.17.1.4). Catalysed by xanthine dehydrogenase YagR molybdenum-binding subunit: B1H19_06735, B1H19_31595, B1H19_35725; xanthine dehydrogenase YagS FAD-binding subunit: B1H19_06730, B1H19_31590, B1H19_35720; xanthine dehydrogenase small subunit: B1H19_03440; xanthine dehydrogenase large subunit: B1H19_03435; xanthine dehydrogenase YagT iron-sulfur-binding subunit: B1H19_06725, B1H19_31585, B1H19_35715.
(7) Xanthine => Urate. Xanthine + NAD+ + H2O <=> Urate + NADH + H+ (R02103, EC 1.17.1.4). Catalysed by xanthine dehydrogenase YagR molybdenum-binding subunit: B1H19_06735, B1H19_31595, B1H19_35725; xanthine dehydrogenase YagS FAD-binding subunit: B1H19_06730, B1H19_31590, B1H19_35720; xanthine dehydrogenase small subunit: B1H19_03440; xanthine dehydrogenase large subunit: B1H19_03435; xanthine dehydrogenase YagT iron-sulfur-binding subunit: B1H19_06725, B1H19_31585, B1H19_35715.

## Adenine ribonucleotide biosynthesis, IMP => ADP,ATP (module M00049, complete in this genome)
(1) IMP => N6-(1,2-Dicarboxyethyl)-AMP. GTP + IMP + L-Aspartate <=> GDP + Orthophosphate + N6-(1,2-Dicarboxyethyl)-AMP (R01135, EC 6.3.4.4). Catalysed by adenylosuccinate synthase: B1H19_07745, B1H19_20130.
(2) N6-(1,2-Dicarboxyethyl)-AMP => AMP. N6-(1,2-Dicarboxyethyl)-AMP <=> Fumarate + AMP (R01083, EC 4.3.2.2). Catalysed by adenylosuccinate lyase: B1H19_36605.
(3) AMP <=> ADP. ATP + AMP <=> 2 ADP (R00127, EC 2.7.4.3). Catalysed by adenylate kinase: B1H19_18455.
(4) ADP <=> ATP. ATP + NDP <=> ADP + Nucleoside triphosphate (R00331, EC 2.7.4.6). Catalysed by nucleoside-diphosphate kinase: B1H19_14995.

## Guanine ribonucleotide degradation, GMP => Urate (module M00959, partly present)
(1) GMP => Guanosine. GMP + H2O <=> Guanosine + Orthophosphate (R01227, EC 3.1.3.5). Catalysed by 5'-nucleotidase: B1H19_09805, B1H19_24150; 5'-nucleotidase: B1H19_15895.
(2) Guanosine <=> Guanine. Guanosine + Orthophosphate <=> Guanine + alpha-D-Ribose 1-phosphate (R02147, EC 2.4.2.1). Catalysed by purine-nucleoside phosphorylase: B1H19_25745; purine-nucleoside/S-methyl-5'-thioadenosine phosphorylase / adenosine deaminase: B1H19_12315.
(3) Guanine => Xanthine. Reaction R01676. No gene is listed for this step.
(4) Xanthine => Urate. Reaction R02103 (B1H19_06735, B1H19_31595, B1H19_35725, B1H19_06730, B1H19_31590, B1H19_35720, B1H19_03440, B1H19_03435, B1H19_06725, B1H19_31585, B1H19_35715), as in step 7 of module M00958.

## Further reactions
* Adenine <=> AMP. AMP + Diphosphate <=> Adenine + 5-Phospho-alpha-D-ribose 1-diphosphate (R00190, EC 2.4.2.7). Catalysed by adenine phosphoribosyltransferase: B1H19_09530.
* Adenine => Hypoxanthine. Adenine + H2O <=> Hypoxanthine + Ammonia (R01244, EC 3.5.4.2). Catalysed by adenine deaminase: B1H19_14315.
* Hypoxanthine => IMP. IMP + Diphosphate <=> Hypoxanthine + 5-Phospho-alpha-D-ribose 1-diphosphate (R01132, EC 2.4.2.8). Catalysed by hypoxanthine phosphoribosyltransferase: B1H19_23430.
* GMP => IMP. IMP + Ammonia + NADP+ <=> GMP + NADPH + H+ (R01134, EC 1.7.1.7). Catalysed by GMP reductase: B1H19_09295.
* dGTP => Deoxyguanosine. dGTP + H2O <=> Deoxyguanosine + Triphosphate (R01856, EC 3.1.5.1). Catalysed by dGTPase: B1H19_14295.
* dGMP => Deoxyguanosine. dGMP + H2O <=> Deoxyguanosine + Orthophosphate (R01968, EC 3.1.3.5). Catalysed by 5'-nucleotidase: B1H19_09805, B1H19_24150; 5'-nucleotidase: B1H19_15895.
* Deoxyguanosine <=> Guanine. Deoxyguanosine + Orthophosphate <=> Guanine + 2-Deoxy-D-ribose 1-phosphate (R01969, EC 2.4.2.1). Catalysed by purine-nucleoside phosphorylase: B1H19_25745.
* Guanine => GMP. GMP + Diphosphate <=> Guanine + 5-Phospho-alpha-D-ribose 1-diphosphate (R01229, EC 2.4.2.8). Catalysed by hypoxanthine phosphoribosyltransferase: B1H19_23430.
* dGMP <=> dGDP. ATP + dGMP <=> ADP + dGDP (R02090, EC 2.7.4.8). Catalysed by guanylate kinase: B1H19_09360.
* Cytosine => Uracil. Cytosine + H2O <=> Uracil + Ammonia (R00974, EC 3.5.4.1). Catalysed by cytosine/creatinine deaminase: B1H19_18695.
* Uracil => UMP. UMP + Diphosphate <=> Uracil + 5-Phospho-alpha-D-ribose 1-diphosphate (R00966, EC 2.4.2.9). Catalysed by uracil phosphoribosyltransferase: B1H19_22325; pyrimidine operon attenuation protein / uracil phosphoribosyltransferase: B1H19_09405.
* UMP => Uridine. UMP + H2O <=> Uridine + Orthophosphate (R00963, EC 3.1.3.5). Catalysed by 5'-nucleotidase: B1H19_09805, B1H19_24150; 5'-nucleotidase: B1H19_15895.
* Uridine => UMP. ATP + Uridine <=> ADP + UMP (R00964, EC 2.7.1.48). Catalysed by uridine kinase: B1H19_25700.
* Uridine => UMP. GTP + Uridine <=> GDP + UMP (R00968, EC 2.7.1.48). Catalysed by uridine kinase: B1H19_25700.
* Uridine => Uracil. Uridine + H2O <=> Uracil + D-Ribose (R01080, EC 3.2.2.3). Catalysed by inosine/uridine nucleosidase: rihB (B1H19_06985).
* CMP => Cytidine. CMP + H2O <=> Cytidine + Orthophosphate (R00511, EC 3.1.3.5). Catalysed by 5'-nucleotidase: B1H19_09805, B1H19_24150; 5'-nucleotidase: B1H19_15895.
* Cytidine => CMP. ATP + Cytidine <=> ADP + CMP (R00513, EC 2.7.1.48). Catalysed by uridine kinase: B1H19_25700.
* CMP <=> CDP. ATP + CMP <=> ADP + CDP (R00512, EC 2.7.4.25). Catalysed by CMP/dCMP kinase: B1H19_10820.
* Cytidine => CMP. GTP + Cytidine <=> GDP + CMP (R00517, EC 2.7.1.48). Catalysed by uridine kinase: B1H19_25700.
* Cytidine => Uridine. Cytidine + H2O <=> Uridine + Ammonia (R01878, EC 3.5.4.5). Catalysed by cytidine deaminase: B1H19_25620.
* dUMP => dUDP. ATP + dUMP <=> ADP + dUDP (R02098, EC 2.7.4.9). Catalysed by dTMP kinase: B1H19_19100, B1H19_23120.
* dUMP => Deoxyuridine. dUMP + H2O <=> Deoxyuridine + Orthophosphate (R02102, EC 3.1.3.5). Catalysed by 5'-nucleotidase: B1H19_09805, B1H19_24150; 5'-nucleotidase: B1H19_15895.
* Deoxyuridine => dUMP. ATP + Deoxyuridine <=> ADP + dUMP (R02099, EC 2.7.1.21). Catalysed by thymidine kinase: B1H19_29835.
* dCMP => Deoxycytidine. dCMP + H2O <=> Deoxycytidine + Orthophosphate (R01664, EC 3.1.3.5). Catalysed by 5'-nucleotidase: B1H19_09805, B1H19_24150; 5'-nucleotidase: B1H19_15895.
* dCMP <=> dCDP. ATP + dCMP <=> ADP + dCDP (R01665, EC 2.7.4.25). Catalysed by CMP/dCMP kinase: B1H19_10820.
* Deoxycytidine => Deoxyuridine. Deoxycytidine + H2O <=> Deoxyuridine + Ammonia (R02485, EC 3.5.4.5). Catalysed by cytidine deaminase: B1H19_25620.
* dCTP => dUTP. dCTP + H2O <=> dUTP + Ammonia (R02325, EC 3.5.4.13). Catalysed by dCTP deaminase: B1H19_20350.
* dTMP => Thymidine. dTMP + H2O <=> Thymidine + Orthophosphate (R01569, EC 3.1.3.5). Catalysed by 5'-nucleotidase: B1H19_09805, B1H19_24150; 5'-nucleotidase: B1H19_15895.
* Thymidine => dTMP. ATP + Thymidine <=> ADP + dTMP (R01567, EC 2.7.1.21). Catalysed by thymidine kinase: B1H19_29835.
* Thymidine <=> Thymine. Thymidine + Orthophosphate <=> Thymine + 2-Deoxy-D-ribose 1-phosphate (R01570, EC 2.4.2.4). Catalysed by thymidine phosphorylase: B1H19_25625.
* dTTP => dTMP. dTTP + H2O <=> dTMP + Diphosphate (R11323, EC 3.6.1.-). Catalysed by nucleoside triphosphate pyrophosphatase: B1H19_25810.
* Inosine => Hypoxanthine. Inosine + H2O <=> Hypoxanthine + D-Ribose (R01770, EC 3.2.2.2). Catalysed by inosine/uridine nucleosidase: rihB.
* Adenosine <=> AMP. ATP + Adenosine <=> ADP + AMP (R00185, EC 2.7.1.20). Catalysed by adenosine kinase: B1H19_12685.
* Adenosine <=> Adenine. Adenosine + Orthophosphate <=> Adenine + alpha-D-Ribose 1-phosphate (R01561, EC 2.4.2.1). Catalysed by purine-nucleoside phosphorylase: B1H19_25745; purine-nucleoside/S-methyl-5'-thioadenosine phosphorylase / adenosine deaminase: B1H19_12315.
* Xanthine => Xanthosine 5'-phosphate. Xanthosine 5'-phosphate + Diphosphate <=> Xanthine + 5-Phospho-alpha-D-ribose 1-diphosphate (R02142, EC 2.4.2.8). Catalysed by hypoxanthine phosphoribosyltransferase: B1H19_23430.
* Xanthosine 5'-phosphate => Xanthosine. Xanthosine 5'-phosphate + H2O <=> Xanthosine + Orthophosphate (R02719, EC 3.1.3.5). Catalysed by 5'-nucleotidase: B1H19_09805, B1H19_24150; 5'-nucleotidase: B1H19_15895.
* Xanthosine <=> Xanthine. Xanthosine + Orthophosphate <=> Xanthine + alpha-D-Ribose 1-phosphate (R02297, EC 2.4.2.1). Catalysed by purine-nucleoside phosphorylase: B1H19_25745.
* ATP => ADP. ATP + H2O <=> ADP + Orthophosphate (R00086, EC 3.6.1.15). Catalysed by nucleoside-triphosphatase: B1H19_05810.
* UTP => UMP. UTP + H2O <=> UMP + Diphosphate (R00662, EC 3.6.1.-). Catalysed by nucleoside triphosphate pyrophosphatase: B1H19_25810.
* CTP => CMP. CTP + H2O <=> CMP + Diphosphate (R00515, EC 3.6.1.-). Catalysed by nucleoside triphosphate pyrophosphatase: B1H19_25810.
* XTP => Xanthosine 5'-phosphate. XTP + H2O <=> Xanthosine 5'-phosphate + Diphosphate (R02720, EC 3.6.1.66). Catalysed by XTP/dITP diphosphohydrolase: B1H19_16095.
* dIDP <=> dITP. ATP + dIDP <=> ADP + dITP (R03530, EC 2.7.4.6). Catalysed by nucleoside-diphosphate kinase: B1H19_14995.
* dITP => 2'-Deoxyinosine 5'-phosphate. dITP + H2O <=> 2'-Deoxyinosine 5'-phosphate + Diphosphate (R03531, EC 3.6.1.66). Catalysed by XTP/dITP diphosphohydrolase: B1H19_16095.
* 2'-Deoxyinosine 5'-phosphate => Deoxyinosine. 2'-Deoxyinosine 5'-phosphate + H2O <=> Deoxyinosine + Orthophosphate (R12958, EC 3.1.3.5). Catalysed by 5'-nucleotidase: B1H19_09805, B1H19_24150; 5'-nucleotidase: B1H19_15895.
* Deoxyinosine <=> Hypoxanthine. Deoxyinosine + Orthophosphate <=> Hypoxanthine + 2-Deoxy-D-ribose 1-phosphate (R02748, EC 2.4.2.1). Catalysed by purine-nucleoside phosphorylase: B1H19_25745.
* IDP <=> ITP. ATP + IDP <=> ADP + ITP (R00722, EC 2.7.4.6). Catalysed by nucleoside-diphosphate kinase: B1H19_14995.
* dAMP <=> dADP. ATP + dAMP <=> ADP + dADP (R01547, EC 2.7.4.3). Catalysed by adenylate kinase: B1H19_18455.
* dAMP => Deoxyadenosine. dAMP + H2O <=> Deoxyadenosine + Orthophosphate (R02088, EC 3.1.3.5). Catalysed by 5'-nucleotidase: B1H19_09805, B1H19_24150; 5'-nucleotidase: B1H19_15895.
* Deoxyadenosine => Deoxyinosine. Deoxyadenosine + H2O <=> Deoxyinosine + Ammonia (R02556, EC 3.5.4.4). Catalysed by adenosine deaminase: B1H19_00435, B1H19_09025, B1H19_18660, B1H19_25660.
* Deoxyadenosine <=> Adenine. Deoxyadenosine + Orthophosphate <=> Adenine + 2-Deoxy-D-ribose 1-phosphate (R02557, EC 2.4.2.1). Catalysed by purine-nucleoside phosphorylase: B1H19_25745.

## Modules complete in this genome
* Adenine ribonucleotide biosynthesis, IMP => ADP,ATP (M00049)
* Guanine ribonucleotide biosynthesis, IMP => GDP,GTP (M00050)
* Pyrimidine ribonucleotide biosynthesis, UMP => UDP/UTP,CDP/CTP (M00052)
* Deoxyribonucleotide biosynthesis, ADP/GDP/CDP/UDP => dATP/dGTP/dCTP/dUTP (M00053)
* Pyrimidine deoxyribonucleotide biosynthesis, UDP => dTTP (M00938)
* Adenine ribonucleotide degradation, AMP => Urate (M00958)
